A KEGG organism pathway
Organism: Lacticaseibacillus rhamnosus LOCK900 (Prokaryotes > Bacteria > Bacilli > Lacticaseibacillus)
Genes are placed on KEGG's reference pathway by orthology. The organism may not use every step.

[Reaction sequence 1]
1. 5-(2-Hydroxyethyl)-4-methylthiazole => 4-Methyl-5-(2-phosphooxyethyl)thiazole. ATP + 5-(2-Hydroxyethyl)-4-methylthiazole <=> ADP + 4-Methyl-5-(2-phosphooxyethyl)thiazole (R04448, EC 2.7.1.50). Catalysed by hydroxyethylthiazole kinase: LOCK900_0349.
2. New starting compound: 4-Amino-5-hydroxymethyl-2-methylpyrimidine => 4-Amino-2-methyl-5-(phosphooxymethyl)pyrimidine. ATP + 4-Amino-5-hydroxymethyl-2-methylpyrimidine <=> ADP + 4-Amino-2-methyl-5-(phosphooxymethyl)pyrimidine (R03471, EC 2.7.1.49). Catalysed by hydroxymethylpyrimidine/phosphomethylpyrimidine kinase: LOCK900_0351, LOCK900_0624.
3. 4-Amino-2-methyl-5-(phosphooxymethyl)pyrimidine => 4-Amino-5-hydroxymethyl-2-methylpyrimidine diphosphate. ATP + 4-Amino-2-methyl-5-(phosphooxymethyl)pyrimidine <=> ADP + 4-Amino-5-hydroxymethyl-2-methylpyrimidine diphosphate (R04509, EC 2.7.4.7). Catalysed by hydroxymethylpyrimidine/phosphomethylpyrimidine kinase: LOCK900_0351, LOCK900_0624.
4. 4-Amino-5-hydroxymethyl-2-methylpyrimidine diphosphate + 4-Methyl-5-(2-phosphooxyethyl)thiazole => Thiamin monophosphate. 4-Amino-5-hydroxymethyl-2-methylpyrimidine diphosphate + 4-Methyl-5-(2-phosphooxyethyl)thiazole <=> Diphosphate + Thiamin monophosphate (R03223, EC 2.5.1.3). Catalysed by thiamine-phosphate pyrophosphorylase: LOCK900_0350.

[Further reactions]
- Adenylyl-[sulfur-carrier protein] => Thiocarboxy-[sulfur-carrier protein]. [Enzyme]-S-sulfanylcysteine + Adenylyl-[sulfur-carrier protein] + Reduced acceptor <=> AMP + Thiocarboxy-[sulfur-carrier protein] + [Enzyme]-cysteine + Acceptor (R07461, EC 2.8.1.4). Catalysed by tRNA uracil 4-sulfurtransferase: LOCK900_1227.
- 4-Amino-5-hydroxymethyl-2-methylpyrimidine diphosphate + 2-(2-Carboxy-4-methylthiazol-5-yl)ethyl phosphate => Thiamin monophosphate. 4-Amino-5-hydroxymethyl-2-methylpyrimidine diphosphate + 2-(2-Carboxy-4-methylthiazol-5-yl)ethyl phosphate <=> Thiamin monophosphate + Diphosphate + CO2 (R10712, EC 2.5.1.3). Catalysed by thiamine-phosphate pyrophosphorylase: LOCK900_0350.
- Thiamin monophosphate => Thiamine. Thiamin monophosphate + H2O <=> Thiamine + Orthophosphate (R02135, EC 3.1.3.100). Catalysed by ribosome biogenesis GTPase / thiamine phosphate phosphatase: LOCK900_1609.
- Thiamine => Thiamin diphosphate. ATP + Thiamine <=> AMP + Thiamin diphosphate (R00619, EC 2.7.6.2). Catalysed by thiamine pyrophosphokinase: LOCK900_1607.
- Thiamin diphosphate => Thiamin monophosphate. Thiamin diphosphate + H2O <=> Thiamin monophosphate + Orthophosphate (R00615, EC 3.6.1.-). Catalysed by ribosome biogenesis GTPase / thiamine phosphate phosphatase: LOCK900_1609.
- Thiamin diphosphate => Thiamin triphosphate. Thiamin diphosphate + ADP <=> Thiamin triphosphate + AMP (R11319, EC 2.7.4.3). Catalysed by adenylate kinase: LOCK900_2448.
- Thiamine => 4-Amino-5-hydroxymethyl-2-methylpyrimidine + 5-(2-Hydroxyethyl)-4-methylthiazole. Thiamine + H2O <=> 4-Amino-5-hydroxymethyl-2-methylpyrimidine + 5-(2-Hydroxyethyl)-4-methylthiazole + H+ (R02133, EC 3.5.99.2). Catalysed by thiaminase (transcriptional activator TenA): LOCK900_0347.
- 4-Amino-5-aminomethyl-2-methylpyrimidine => 4-Amino-5-hydroxymethyl-2-methylpyrimidine. 4-Amino-5-aminomethyl-2-methylpyrimidine + H2O <=> 4-Amino-5-hydroxymethyl-2-methylpyrimidine + Ammonia (R09993, EC 3.5.99.2). Catalysed by thiaminase (transcriptional activator TenA): LOCK900_0347.
- [Enzyme]-cysteine + L-Cysteine => [Enzyme]-S-sulfanylcysteine. [Enzyme]-cysteine + L-Cysteine <=> [Enzyme]-S-sulfanylcysteine + L-Alanine (R07460, EC 2.8.1.7). Catalysed by cysteine desulfurase: LOCK900_1226, LOCK900_1269.

Name of this pathway: Thiamine metabolism - Lacticaseibacillus rhamnosus LOCK900
KEGG pathway lro00730
Class: Metabolism > Metabolism of cofactors and vitamins

[Modules complete in this genome]
- Thiamine salvage pathway, HMP/HET => TMP (M00899)
